One subsystem of halo_keggmodel_1 (Halo-GEM), a genome-scale metabolic model of an organism that the file does not name: 9 reactions and 3 genes.

- 2-Oxoglutarate + L-Leucine ⇌ L-Glutamate + 4-Methyl-2-oxopentanoate in the system. L-Leucine:2-oxoglutarate aminotransferase (EC 2.6.1.6, 2.6.1.42, 2.6.1.67), encoded by g2635 or g2530. Included by getKEGGModelFromOrganism (using HMMs)
- 2-Oxoglutarate + L-Valine ⇌ L-Glutamate + 3-Methyl-2-oxobutanoic acid in the system. L-Valine:2-oxoglutarate aminotransferase (EC 2.6.1.6, 2.6.1.42), encoded by g2635 or g2530. Included by getKEGGModelFromOrganism (using HMMs)
- 2-Oxoglutarate + L-Isoleucine ⇌ L-Glutamate + (S)-3-Methyl-2-oxopentanoic acid in the system. L-Isoleucine:2-oxoglutarate aminotransferase (EC 2.6.1.42), encoded by g2635 or g2530. Included by getKEGGModelFromOrganism (using HMMs)
- 2-(2'-Methylthio)ethylmalic acid ⇌ 3-(2'-Methylthio)ethylmalic acid in the system. 2-(2'-methylthio)ethylmalate hydroxymutase (EC 4.2.1.170), encoded by g3629. Included by getKEGGModelFromOrganism (using HMMs)
- 2-(3'-Methylthio)propylmalic acid → 3-(3'-Methylthio)propylmalic acid in the system. 2-(3'-methylthio)propylmalate hydroxymutase (EC 4.2.1.170), encoded by g3629. Included by getKEGGModelFromOrganism (using HMMs)
- 2-(4'-Methylthio)butylmalic acid → 3-(4'-Methylthio)butylmalic acid in the system. 2-(3'-methylthio)butylmalate hydroxymutase (EC 4.2.1.170), encoded by g3629. Included by getKEGGModelFromOrganism (using HMMs)
- 2-(5'-Methylthio)pentylmalic acid → 3-(5'-Methylthio)pentylmalic acid in the system. 2-(3'-methylthio)pentylmalate hydroxymutase (EC 4.2.1.170), encoded by g3629. Included by getKEGGModelFromOrganism (using HMMs)
- 2-(6'-Methylthio)hexylmalic acid → 3-(6'-Methylthio)hexylmalic acid in the system. 2-(3'-methylthio)hexylmalate hydroxymutase (EC 4.2.1.170), encoded by g3629. Included by getKEGGModelFromOrganism (using HMMs)
- 2-(7'-Methylthio)heptylmalic acid → 3-(7'-Methylthio)heptylmalic acid in the system. 2-(3'-methylthio)heptylmalate hydroxymutase (EC 4.2.1.170), encoded by g3629. Included by getKEGGModelFromOrganism (using HMMs)

Subsystem: Glucosinolate biosynthesis